# Cardiolipin Biosynthesis CL(a-13:0/i-13:0/18:0/24:0) (SMP0433439)

Organism: Mus musculus
Category: Metabolite Pathway / Metabolic

## Description
Cardiolipin (CL) is an important component of the inner mitochondrial membrane where it constitutes about 20% of the total lipid composition. It is essential for the optimal function of numerous enzymes that are involved in mitochondrial energy metabolism (Wikipedia). Cardiolipin biosynthesis occurs mainly in the mitochondria, but there also exists an alternative synthesis route for CDP-diacylglycerol that takes place in the endoplasmic reticulum. This second route may supplement this pathway. All membrane-localized enzymes are coloured dark green in the image. First, dihydroxyacetone phosphate (or glycerone phosphate) from glycolysis is used by the cytosolic enzyme glycerol-3-phosphate dehydrogenase [NAD(+)] to synthesize sn-glycerol 3-phosphate. Second, the mitochondrial outer membrane enzyme glycerol-3-phosphate acyltransferase esterifies an acyl-group to the sn-1 position of sn-glycerol 3-phosphate to form 1-acyl-sn-glycerol 3-phosphate (lysophosphatidic acid or LPA). Third, the enzyme 1-acyl-sn-glycerol-3-phosphate acyltransferase converts LPA into phosphatidic acid (PA or 1,2-diacyl-sn-glycerol 3-phosphate) by esterifying an acyl-group to the sn-2 position of the glycerol backbone. PA is then transferred to the inner mitochondrial membrane to continue cardiolipin synthesis. Fourth, magnesium-dependent phosphatidate cytidylyltransferase catalyzes the conversion of PA into CDP-diacylglycerol. Fifth, CDP-diacylglycerol--glycerol-3-phosphate 3-phosphatidyltransferase synthesizes phosphatidylglycerophosphate (PGP). Sixth, phosphatidylglycerophosphatase and protein-tyrosine phosphatase dephosphorylates PGP to form phosphatidylglycerol (PG). Last, cardiolipin synthase catalyzes the synthesis of cardiolipin by transferring a phosphatidyl group from a second CDP-diacylglycerol to PG. It requires a divalent metal cation cofactor.

## References
PMID 3027100, PMID 3755721, PMID 3015943, PMID 1721057, PMID 16682971, PMID 16141072